blankName (saracardoso/Metabolic_Models): Tricarboxylic acid cycle and glyoxylate/dicarboxylate metabolism
Organism: Homo sapiens
47 reactions and 53 genes.

reaction | equation | compartment | EC | gene rule | PMID
MAR04111 | H+ + oxalosuccinate => AKG + CO2 | cytosol | 1.1.1.42 | IDH1 or IDH2 | 16489927, 9866202
MAR04112 | H+ + oxalosuccinate => AKG + CO2 | mitochondria | 1.1.1.42 | IDH1 or IDH2 | 16489927, 9866202
MAR04209 | AKG + H+ + thiamin-PP => 3-carboxy-1-hydroxypropyl-ThPP + CO2 | mitochondria | 1.2.4.2 | OGDH or DHTKD1 or OGDHL | 10676873, 3207422 Closed in the default model.
MAR06413 | 3-carboxy-1-hydroxypropyl-ThPP + lipoamide => S-succinyldihydrolipoamide + thiamin-PP | mitochondria | 1.2.4.2 | OGDH or DHTKD1 or OGDHL | 10676873 Closed in the default model.
MAR06414 | CoA + S-succinyldihydrolipoamide <=> dihydrolipoamide + succinyl-CoA | mitochondria | 2.3.1.61 | DLST | 8076640, 9620315
MAR03787 | acetoacetate + succinyl-CoA => acetoacetyl-CoA + succinate | mitochondria | 2.8.3.5 | OXCT1 or OXCT2 | 8751852 Closed in the default model.
MAR04147 | CoA + GTP + succinate <=> GDP + Pi + succinyl-CoA | mitochondria | 6.2.1.4 | (SUCLG1 and SUCLG2) or (SUCLA2 and SUCLG1) | 2943604, 3422742, 3956747, 9765291
MAR04152 | ADP + Pi + succinyl-CoA <=> ATP + CoA + succinate | mitochondria | 6.2.1.5 | (SUCLG1 and SUCLG2) or (SUCLA2 and SUCLG1) | 2943604, 3956747, 9765291
MAR04652 | fumarate + ubiquinol <=> succinate + ubiquinone | mitochondria | 1.3.5.1 | SDHA and SDHB and SDHC and SDHD | 2843227
MAR08743 | FADH2 + fumarate <=> FAD + succinate | mitochondria | 1.3.5.1 | SDHA and SDHB and SDHC and SDHD | -
MAR05297 | AKG + CoA + NAD+ => CO2 + NADH + succinyl-CoA | mitochondria | 1.2.4.2 | DLD and OGDH and DLST | 18004749, 18206986, 3207422 Closed in the default model.
MAR06411 | AKG + H+ + lipoamide => CO2 + S-succinyldihydrolipoamide | mitochondria | 1.2.4.2 | OGDH or DHTKD1 or OGDHL | 10676873
MAR04113 | H+ + oxalosuccinate => AKG + CO2 | peroxisome | 1.1.1.42 | IDH1 or IDH2 | 16489927, 9866202
MAR04149 | ATP + citrate + CoA => acetyl-CoA + ADP + OAA + Pi | cytosol | 2.3.3.8 | ACLY | 1371749, 7417478
MAR04139 | H+ + NADH + OAA => malate + NAD+ | cytosol | 1.1.1.37 | MDH1 or MDH1B | 6625603, 7305925 Closed in the default model.
MAR04408 | fumarate + H2O <=> malate | cytosol | 4.2.1.2 | FH | 7287666
MAR04410 | fumarate + H2O <=> malate | mitochondria | 4.2.1.2 | FH | 7287666
MAR04141 | H+ + NADH + OAA <=> malate + NAD+ | mitochondria | 1.1.1.37 | MDH2 | 6625603, 7305925
MAR04454 | citrate => isocitrate | cytosol | 4.2.1.3 | ACO1 or IREB2 | 15263083, 16511074 Closed in the default model.
MAR00710 | isocitrate + NADP+ => AKG + CO2 + NADPH | cytosol | 1.1.1.42 | IDH1 or IDH2 | 10521434, 15173171
MAR04585 | H+ + NADPH + oxalosuccinate <=> isocitrate + NADP+ | cytosol | 1.1.1.42 | IDH1 or IDH2 | 10521434, 16489927, 9866202
MAR04458 | cis-aconitate + H2O => citrate | mitochondria | 4.2.1.3 | ACO2 or ACO1 | 15263083, 16511074 Closed in the default model.
MAR04145 | citrate + CoA + H+ <=> acetyl-CoA + H2O + OAA | mitochondria | 2.3.3.1, 2.3.3.3 | CS | 12549038
MAR04456 | citrate <=> isocitrate | mitochondria | 4.2.1.3 | ACO2 or ACO1 | 15263083, 16511074
MAR03957 | isocitrate + NAD+ => AKG + CO2 + NADH | mitochondria | 1.1.1.41 | IDH3G or IDH3B or IDH3A | -
MAR03958 | isocitrate + NADP+ => AKG + CO2 + NADPH | mitochondria | 1.1.1.42 | IDH1 or IDH2 | -
MAR04586 | H+ + NADPH + oxalosuccinate <=> isocitrate + NADP+ | mitochondria | 1.1.1.42 | IDH1 or IDH2 | 10521434, 16489927, 9866202
MAR04588 | H+ + NADH + oxalosuccinate <=> isocitrate + NAD+ | mitochondria | 1.1.1.42 | IDH1 or IDH2 | 10521434, 16489927, 18484410, 9866202
MAR05294 | citrate => acetate + OAA | mitochondria | 4.1.-.- | CLYBL | 11741334
MAR04465 | H+ + hydroxypyruvate + NADPH => glycerate + NADP+ | cytosol | 1.1.1.79, 1.1.1.81 | GRHPR | 2689175, 4835376, 8120891, 9463747
MAR08781 | ATP + glycerate => 2-phospho-D-glycerate + ADP + H+ | cytosol | - | - | - Closed in the default model.
MAR04587 | H+ + NADPH + oxalosuccinate <=> isocitrate + NADP+ | peroxisome | 1.1.1.42 | IDH1 or IDH2 | 10521434, 16489927, 9866202
MAR04589 | cis-aconitate + H2O => isocitrate | mitochondria | 4.2.1.3 | ACO2 or ACO1 | 15263083, 16511074 Closed in the default model.
MAR07706 | glycolate + O2 => glyoxalate + H2O2 | peroxisome | 1.1.3.15 | HAO1 or HAO2 | - Closed in the default model.
MAR07704 | glyoxalate + H2O + O2 => H+ + H2O2 + oxalate | peroxisome | 1.1.3.15 | HAO1 or HAO2 | - Closed in the default model.
MAR08772 | ATP + D-xylulose => ADP + D-xylulose-1-phosphate + H+ | cytosol | 2.7.1.3 | KHK | -
MAR08773 | D-xylulose-1-phosphate <=> DHAP + glycolaldehyde | cytosol | 4.1.2.13 | ALDOC or ALDOB or ALDOA or LOC112694756 | -
MAR08775 | glycolaldehyde + H2O + NAD+ => glycolate + 2 H+ + NADH | cytosol | 1.2.1.4, 1.2.1.5 | ALDH3B1 or ALDH3A2 or ALDH3A1 or ALDH3B2 or ALDH9A1 or ALDH7A1 or ALDH1A3 | -
MAR08774 | H+ + hydroxypyruvate => CO2 + glycolaldehyde | cytosol | - | - | - Closed in the default model.
MAR08777 | H+ + hydroxypyruvate => CO2 + glycolaldehyde | mitochondria | - | - | - Closed in the default model.
MAR08778 | glycolaldehyde + H2O + NAD+ => glycolate + 2 H+ + NADH | mitochondria | 1.2.1.3 | ALDH3A2 or ALDH2 or ALDH1B1 or ALDH9A1 or ALDH7A1 | - Closed in the default model.
MAR08779 | glyoxalate + H+ + NADPH => glycolate + NADP+ | mitochondria | - | GRHPR | -
MAR08780 | glyoxalate + H2O + NAD+ => 2 H+ + NADH + oxalate | cytosol | 1.1.1.27 | LDHB or UEVLD or LDHC or LDHAL6A or LDHD or LDHAL6B | -
MAR08782 | H+ + hydroxypyruvate + NADH => glycerate + NAD+ | cytosol | 1.1.1.79, 1.1.1.81 | GRHPR | -
MAR01453: Hydroxypyruvate Reductase (NADH) | 3 H+ + 2 hydroxypyruvate + NADH => NAD+ + 2 (S)-Glycerate | cytosol | 1.1.1.27 | (LDHB and LDHA) or LDHB or LDHA or LDHC or LDHAL6A or LDHD or LDHAL6B | 14635115, 5635456
MAR08981: Malate Dehydrogenase, Peroxisomal | NAD+ + malate => H+ + NADH + OAA | peroxisome | - | - | 17173541 Closed in the default model.
MAR11421: Citrate Lyase | citrate => acetate + OAA | cytosol | 4.1.3.6 | CLYBL | 11741334

Genes: IDH1, IDH2, OXCT1, OXCT2, IDH3G, IDH3B, IDH3A, MDH1, MDH1B, MDH2, CS, SUCLG1, SUCLG2, SUCLA2, ACLY, OGDH, DHTKD1, OGDHL, FH, ACO1, IREB2, ACO2, GRHPR, SDHA, SDHB, SDHC, SDHD, CLYBL, DLD, DLST, HAO1, HAO2, KHK, ALDOC, ALDOB, ALDOA, LOC112694756, ALDH3B1, ALDH3A2, ALDH3A1, ALDH3B2, ALDH9A1, ALDH7A1, ALDH1A3, ALDH2, ALDH1B1, LDHB, UEVLD, LDHC, LDHAL6A, LDHD, LDHAL6B, LDHA